A KEGG organism pathway
Organism: Corynebacterium glutamicum K051 (Prokaryotes > Bacteria > Actinomycetota > Corynebacterium)
The steps and any description are KEGG's general ones. This genome's genes are matched to them by orthology.

[Reactions]
  2-Oxo-3-hydroxy-4-phosphobutanoate <=> O-Phospho-4-hydroxy-L-threonine. O-Phospho-4-hydroxy-L-threonine + 2-Oxoglutarate <=> 2-Oxo-3-hydroxy-4-phosphobutanoate + L-Glutamate (R05085, EC 2.6.1.52). Catalysed by phosphoserine aminotransferase: SerC (WA5_0794).
  D-Ribose 5-phosphate + D-Glyceraldehyde 3-phosphate + L-Glutamine => Pyridoxal phosphate. D-Ribose 5-phosphate + D-Glyceraldehyde 3-phosphate + L-Glutamine <=> Pyridoxal phosphate + L-Glutamate + 3 H2O + Orthophosphate (R10089, EC 4.3.3.6). Catalysed by pyridoxal 5'-phosphate synthase pdxS subunit: WA5_0754; pyridoxal 5'-phosphate synthase pdxT subunit: WA5_0755.
  O-Phospho-4-hydroxy-L-threonine => 4-Hydroxy-L-threonine. O-Phospho-4-hydroxy-L-threonine + H2O <=> 4-Hydroxy-L-threonine + Orthophosphate (R05086, EC 4.2.3.1). Catalysed by threonine synthase: ThrC (WA5_2139).
  Pyridoxal => Pyridoxal phosphate. ATP + Pyridoxal <=> ADP + Pyridoxal phosphate (R00174, EC 2.7.1.35). Catalysed by pyridoxine kinase: PdxK (WA5_0876), ThiD2 (WA5_2966), ThiD2 (WA5_2973).
  Pyridoxine => Pyridoxine phosphate. ATP + Pyridoxine <=> ADP + Pyridoxine phosphate (R01909, EC 2.7.1.35). Catalysed by pyridoxine kinase: PdxK, ThiD2.
  Pyridoxamine => Pyridoxamine phosphate. ATP + Pyridoxamine <=> ADP + Pyridoxamine phosphate (R02493, EC 2.7.1.35). Catalysed by pyridoxine kinase: PdxK, ThiD2.

Name of this pathway: Vitamin B6 metabolism - Corynebacterium glutamicum K051
KEGG pathway cgu00750
Class: Metabolism > Metabolism of cofactors and vitamins

[Modules complete in this genome]
  Pyridoxal phosphate biosynthesis, R5P + glyceraldehyde-3P + glutamine => pyridoxal-P (M00916)
